Pathway: 2-Oxocarboxylic acid metabolism - Escherichia coli W
KEGG pathway elw01210
Organism: Escherichia coli W (Prokaryotes > Bacteria > Enterobacteria > Escherichia)
The steps and any description are KEGG's general ones. This genome's genes are matched to them by orthology.
Class: Pathway map

Valine/isoleucine biosynthesis, pyruvate => valine / 2-oxobutanoate => isoleucine (module M00019, complete in this genome)
1. Pyruvate => (S)-2-Acetolactate. (S)-2-Acetolactate + CO2 <=> 2 Pyruvate (R00226, EC 2.2.1.6). Catalysed by acetolactate synthase I/II/III large subunit: ilvI (ECW_m0077), ilvB (ECW_m3969), ilvG (ECW_m4067); acetolactate synthase I/III small subunit: ilvH (ECW_m0078), ilvN (ECW_m3968); acetolactate synthase II small subunit: ilvM (ECW_m4068).
2. (S)-2-Acetolactate <=> 3-Hydroxy-3-methyl-2-oxobutanoic acid (R05071, EC 1.1.1.86). Catalysed by ketol-acid reductoisomerase: ilvC (ECW_m4073).
3. 3-Hydroxy-3-methyl-2-oxobutanoic acid => (R)-2,3-Dihydroxy-3-methylbutanoate. (R)-2,3-Dihydroxy-3-methylbutanoate + NADP+ <=> 3-Hydroxy-3-methyl-2-oxobutanoic acid + NADPH + H+ (R04440, EC 1.1.1.86). Catalysed by ketol-acid reductoisomerase: ilvC.
- Alternative to steps 2-3: (S)-2-Acetolactate => (R)-2,3-Dihydroxy-3-methylbutanoate. (R)-2,3-Dihydroxy-3-methylbutanoate + NADP+ <=> (S)-2-Acetolactate + NADPH + H+ (R04439, EC 1.1.1.86). Catalysed by ketol-acid reductoisomerase: ilvC.
4. (R)-2,3-Dihydroxy-3-methylbutanoate => 3-Methyl-2-oxobutanoic acid. (R)-2,3-Dihydroxy-3-methylbutanoate <=> 3-Methyl-2-oxobutanoic acid + H2O (R04441, EC 4.2.1.9). Catalysed by dihydroxy-acid dehydratase: ilvD (ECW_m4070).
5. 3-Methyl-2-oxobutanoic acid <=> L-Valine. L-Valine + 2-Oxoglutarate <=> 3-Methyl-2-oxobutanoic acid + L-Glutamate (R01214, EC 2.6.1.42). Catalysed by branched-chain amino acid aminotransferase: ilvE (ECW_m4069).
6. New starting compound: 2-Oxobutanoate => (S)-2-Aceto-2-hydroxybutanoate. Pyruvate + 2-Oxobutanoate <=> (S)-2-Aceto-2-hydroxybutanoate + CO2 (R08648, EC 2.2.1.6). Catalysed by acetolactate synthase I/II/III large subunit: ilvI, ilvB, ilvG; acetolactate synthase I/III small subunit: ilvH, ilvN; acetolactate synthase II small subunit: ilvM.
7. (S)-2-Aceto-2-hydroxybutanoate <=> (R)-3-Hydroxy-3-methyl-2-oxopentanoate (R05069, EC 1.1.1.86). Catalysed by ketol-acid reductoisomerase: ilvC.
8. (R)-3-Hydroxy-3-methyl-2-oxopentanoate => (R)-2,3-Dihydroxy-3-methylpentanoate. (R)-2,3-Dihydroxy-3-methylpentanoate + NADP+ <=> (R)-3-Hydroxy-3-methyl-2-oxopentanoate + NADPH + H+ (R05068, EC 1.1.1.86). Catalysed by ketol-acid reductoisomerase: ilvC.
9. (R)-2,3-Dihydroxy-3-methylpentanoate => (S)-3-Methyl-2-oxopentanoic acid. (R)-2,3-Dihydroxy-3-methylpentanoate <=> (S)-3-Methyl-2-oxopentanoic acid + H2O (R05070, EC 4.2.1.9). Catalysed by dihydroxy-acid dehydratase: ilvD.
10. (S)-3-Methyl-2-oxopentanoic acid <=> L-Isoleucine. L-Isoleucine + 2-Oxoglutarate <=> (S)-3-Methyl-2-oxopentanoic acid + L-Glutamate (R02199, EC 2.6.1.42). Catalysed by branched-chain amino acid aminotransferase: ilvE.

Citrate cycle, first carbon oxidation, oxaloacetate => 2-oxoglutarate (module M00010, complete in this genome)
1. Oxaloacetate + Acetyl-CoA => Citrate. Citrate + CoA <=> Acetyl-CoA + H2O + Oxaloacetate (R00351, EC 2.3.3.1, 2.3.3.5). Catalysed by citrate synthase: gltA (ECW_m0774); 2-methylcitrate synthase: prpC (ECW_m0411).
2. Citrate => Isocitrate. Citrate <=> cis-Aconitate + H2O (R01325, EC 4.2.1.3). Catalysed by aconitate hydratase: ybhJ (ECW_m0826), acnA (ECW_m1370); aconitate hydratase 2 / 2-methylisocitrate dehydratase: acnB (ECW_m0115). Then: Isocitrate <=> cis-Aconitate + H2O (R01900, EC 4.2.1.3). Catalysed by aconitate hydratase: ybhJ, acnA; aconitate hydratase 2 / 2-methylisocitrate dehydratase: acnB. Alternatively: Citrate <=> Isocitrate (R01324, EC 4.2.1.3). Catalysed by aconitate hydratase: ybhJ, acnA; aconitate hydratase 2 / 2-methylisocitrate dehydratase: acnB.
3. Isocitrate => 2-Oxoglutarate. Isocitrate + NADP+ <=> Oxalosuccinate + NADPH + H+ (R01899, EC 1.1.1.42). Catalysed by isocitrate dehydrogenase: icd (ECW_m1244). Then: Oxalosuccinate <=> 2-Oxoglutarate + CO2 (R00268, EC 1.1.1.42). Catalysed by isocitrate dehydrogenase: icd. Alternatively: Isocitrate + NADP+ <=> 2-Oxoglutarate + CO2 + NADPH + H+ (R00267, EC 1.1.1.42). Catalysed by isocitrate dehydrogenase: icd.

Ornithine biosynthesis, glutamate => ornithine (module M00028, complete in this genome)
1. L-Glutamate => N-Acetyl-L-glutamate. Acetyl-CoA + L-Glutamate <=> CoA + N-Acetyl-L-glutamate (R00259, EC 2.3.1.1). Catalysed by amino-acid N-acetyltransferase: argA (ECW_m3060).
2. N-Acetyl-L-glutamate => N-Acetyl-L-glutamate 5-phosphate. ATP + N-Acetyl-L-glutamate <=> ADP + N-Acetyl-L-glutamate 5-phosphate (R02649, EC 2.7.2.8). Catalysed by acetylglutamate kinase: argB (ECW_m4315).
3. N-Acetyl-L-glutamate 5-phosphate => N-Acetyl-L-glutamate 5-semialdehyde. N-Acetyl-L-glutamate 5-semialdehyde + Orthophosphate + NADP+ <=> N-Acetyl-L-glutamate 5-phosphate + NADPH + H+ (R03443, EC 1.2.1.38). Catalysed by N-acetyl-gamma-glutamyl-phosphate reductase: argC (ECW_m4314).
4. N-Acetyl-L-glutamate 5-semialdehyde => N-Acetylornithine. N-Acetylornithine + 2-Oxoglutarate <=> N-Acetyl-L-glutamate 5-semialdehyde + L-Glutamate (R02283, EC 2.6.1.11). Catalysed by acetylornithine/N-succinyldiaminopimelate aminotransferase: argD (ECW_m3615).
5. N-Acetylornithine => L-Ornithine. N-Acetylornithine + H2O <=> Acetate + L-Ornithine (R00669, EC 3.5.1.16). Catalysed by acetylornithine deacetylase: argE (ECW_m4313).

Leucine biosynthesis, 2-oxoisovalerate => 2-oxoisocaproate (module M00432, complete in this genome)
1. 3-Methyl-2-oxobutanoic acid + Acetyl-CoA => alpha-Isopropylmalate. alpha-Isopropylmalate + CoA <=> Acetyl-CoA + 3-Methyl-2-oxobutanoic acid + H2O (R01213, EC 2.3.3.13). Catalysed by 2-isopropylmalate synthase: leuA (ECW_m0074).
2. alpha-Isopropylmalate => (2R,3S)-3-Isopropylmalate. alpha-Isopropylmalate <=> 2-Isopropylmaleate + H2O (R03968, EC 4.2.1.33). Catalysed by 3-isopropylmalate/(R)-2-methylmalate dehydratase large subunit: leuC (ECW_m0072); 3-isopropylmalate/(R)-2-methylmalate dehydratase small subunit: leuD (ECW_m0071). Then: (2R,3S)-3-Isopropylmalate <=> 2-Isopropylmaleate + H2O (R04001, EC 4.2.1.33). Catalysed by 3-isopropylmalate/(R)-2-methylmalate dehydratase large subunit: leuC; 3-isopropylmalate/(R)-2-methylmalate dehydratase small subunit: leuD.
3. (2R,3S)-3-Isopropylmalate => 4-Methyl-2-oxopentanoate. (2R,3S)-3-Isopropylmalate + NAD+ <=> (2S)-2-Isopropyl-3-oxosuccinate + NADH + H+ (R04426, EC 1.1.1.85). Catalysed by 3-isopropylmalate dehydrogenase: leuB (ECW_m0073). Then: 4-Methyl-2-oxopentanoate + CO2 <=> (2S)-2-Isopropyl-3-oxosuccinate (R01652). Non-enzymatic.

Pyruvate oxidation, pyruvate => acetyl-CoA (module M00307, complete in this genome)
1. Pyruvate + Thiamin diphosphate => 2-(alpha-Hydroxyethyl)thiamine diphosphate. Pyruvate + Thiamin diphosphate <=> 2-(alpha-Hydroxyethyl)thiamine diphosphate + CO2 (R00014, EC 1.2.4.1, 2.2.1.6). Catalysed by pyruvate dehydrogenase E1 component: aceE (ECW_m0111); acetolactate synthase I/II/III large subunit: ilvI, ilvB, ilvG; acetolactate synthase I/III small subunit: ilvH, ilvN; acetolactate synthase II small subunit: ilvM.
2. 2-(alpha-Hydroxyethyl)thiamine diphosphate + Enzyme N6-(lipoyl)lysine <=> [Dihydrolipoyllysine-residue acetyltransferase] S-acetyldihydrolipoyllysine + Thiamin diphosphate (R03270, EC 1.2.4.1). Catalysed by pyruvate dehydrogenase E1 component: aceE.
3. [Dihydrolipoyllysine-residue acetyltransferase] S-acetyldihydrolipoyllysine => Acetyl-CoA + Enzyme N6-(dihydrolipoyl)lysine. Acetyl-CoA + Enzyme N6-(dihydrolipoyl)lysine <=> CoA + [Dihydrolipoyllysine-residue acetyltransferase] S-acetyldihydrolipoyllysine (R02569, EC 2.3.1.12). Catalysed by pyruvate dehydrogenase E2 component (dihydrolipoyllysine-residue acetyltransferase): aceF (ECW_m0112).
- Alternative to steps 1-3: Pyruvate => Acetyl-CoA. Pyruvate + CoA + NAD+ <=> Acetyl-CoA + CO2 + NADH + H+ (R00209, EC 1.2.1.104). Catalysed by pyruvate dehydrogenase E1 component: aceE; dihydrolipoyl dehydrogenase: lpd (ECW_m0113); pyruvate dehydrogenase E2 component (dihydrolipoyllysine-residue acetyltransferase): aceF. Alternatively: 2 Reduced ferredoxin + Acetyl-CoA + CO2 + 2 H+ <=> 2 Oxidized ferredoxin + Pyruvate + CoA (R01196, EC 1.2.7.1). Catalysed by pyruvate-ferredoxin/flavodoxin oxidoreductase: ydbK (ECW_m1511). Alternatively: Pyruvate + CoA + Oxidized flavodoxin <=> Acetyl-CoA + CO2 + Reduced flavodoxin (R10866, EC 1.2.8.1). Catalysed by pyruvate-ferredoxin/flavodoxin oxidoreductase: ydbK.
4. Enzyme N6-(dihydrolipoyl)lysine => Enzyme N6-(lipoyl)lysine. Enzyme N6-(dihydrolipoyl)lysine + NAD+ <=> Enzyme N6-(lipoyl)lysine + NADH + H+ (R07618, EC 1.8.1.4). Catalysed by dihydrolipoyl dehydrogenase: lpd.

Isoleucine biosynthesis, pyruvate => 2-oxobutanoate (module M00535, partly present)
1. Pyruvate => (R)-2-Methylmalate. Reaction R07399. No gene is listed for this step.
2. (R)-2-Methylmalate => 2-Methylmaleate. (R)-2-Methylmalate <=> 2-Methylmaleate + H2O (R03896, EC 4.2.1.35). Catalysed by 3-isopropylmalate/(R)-2-methylmalate dehydratase large subunit: leuC; 3-isopropylmalate/(R)-2-methylmalate dehydratase small subunit: leuD.
3. 2-Methylmaleate => D-erythro-3-Methylmalate. 2-Methylmaleate + H2O <=> D-erythro-3-Methylmalate (R03898, EC 4.2.1.35). Catalysed by 3-isopropylmalate/(R)-2-methylmalate dehydratase large subunit: leuC; 3-isopropylmalate/(R)-2-methylmalate dehydratase small subunit: leuD.
4. D-erythro-3-Methylmalate => 2-Oxobutanoate. 2-Oxobutanoate + CO2 + NADH + H+ <=> D-erythro-3-Methylmalate + NAD+ (R00994, EC 1.1.1.85). Catalysed by 3-isopropylmalate dehydrogenase: leuB.

Further reactions
- L-Aspartate => 4-Phospho-L-aspartate. ATP + L-Aspartate <=> ADP + 4-Phospho-L-aspartate (R00480, EC 2.7.2.4). Catalysed by aspartate kinase: lysC (ECW_m4386).
- 4-Phospho-L-aspartate => L-Aspartate 4-semialdehyde. L-Aspartate 4-semialdehyde + Orthophosphate + NADP+ <=> 4-Phospho-L-aspartate + NADPH + H+ (R02291, EC 1.2.1.11). Catalysed by aspartate-semialdehyde dehydrogenase: asd (ECW_m3693).
- 2-Oxoglutarate <=> L-Glutamate. L-Alanine + 2-Oxoglutarate <=> Pyruvate + L-Glutamate (R00258, EC 2.6.1.2). Catalysed by alanine-synthesizing transaminase: yfbQ (ECW_m2479).
- Links 2-Oxoglutarate + L-Phenylalanine and L-Glutamate + Phenylpyruvate. L-Phenylalanine + 2-Oxoglutarate <=> Phenylpyruvate + L-Glutamate (R00694, EC 2.6.1.1). Catalysed by aspartate aminotransferase: aspC (ECW_m1038).
- Links 2-Oxoglutarate + L-Tyrosine and L-Glutamate + 3-(4-Hydroxyphenyl)pyruvate. L-Tyrosine + 2-Oxoglutarate <=> 3-(4-Hydroxyphenyl)pyruvate + L-Glutamate (R00734, EC 2.6.1.1). Catalysed by aspartate aminotransferase: aspC.
- 2-Oxoglutarate => Succinyl-CoA. 2-Oxoglutarate + CoA + NAD+ <=> Succinyl-CoA + CO2 + NADH + H+ (R08549, EC 1.2.1.105). Catalysed by 2-oxoglutarate dehydrogenase E1 component: sucA (ECW_m0780); dihydrolipoyl dehydrogenase: lpd; 2-oxoglutarate dehydrogenase E2 component (dihydrolipoamide succinyltransferase): sucB (ECW_m0781).
- 2-Oxoadipate => Glutaryl-CoA. 2-Oxoadipate + CoA + NAD+ <=> Glutaryl-CoA + CO2 + NADH + H+ (R01933, EC 1.2.1.-). Catalysed by dihydrolipoyl dehydrogenase: lpd; 2-oxoglutarate dehydrogenase E2 component (dihydrolipoamide succinyltransferase): sucB.
- 3-Methyl-2-oxobutanoic acid => 2-Methylpropanoyl-CoA. 3-Methyl-2-oxobutanoic acid + CoA + NAD+ <=> 2-Methylpropanoyl-CoA + CO2 + NADH + H+ (R01210, EC 1.2.1.25). Catalysed by dihydrolipoyl dehydrogenase: lpd.
- 2-Oxobutanoate <=> (S)-2-Aminobutanoate. (S)-2-Aminobutanoate + 2-Oxoglutarate <=> 2-Oxobutanoate + L-Glutamate (R10991, EC 2.6.1.42). Catalysed by branched-chain amino acid aminotransferase: ilvE.
- (S)-3-Methyl-2-oxopentanoic acid => (S)-2-Methylbutanoyl-CoA. (S)-3-Methyl-2-oxopentanoic acid + CoA + NAD+ <=> (S)-2-Methylbutanoyl-CoA + CO2 + NADH + H+ (R03171, EC 1.2.1.25). Catalysed by dihydrolipoyl dehydrogenase: lpd.
- Oxaloacetate <=> L-Aspartate. L-Aspartate + 2-Oxoglutarate <=> Oxaloacetate + L-Glutamate (R00355, EC 2.6.1.1). Catalysed by aspartate aminotransferase: aspC.
- alpha-Isopropylmalate => (2R,3S)-3-Isopropylmalate. (2R,3S)-3-Isopropylmalate <=> alpha-Isopropylmalate (R10170, EC 4.2.1.33). Catalysed by 3-isopropylmalate/(R)-2-methylmalate dehydratase large subunit: leuC; 3-isopropylmalate/(R)-2-methylmalate dehydratase small subunit: leuD.
- (2R,3S)-3-Isopropylmalate => 4-Methyl-2-oxopentanoate. (2R,3S)-3-Isopropylmalate + NAD+ <=> 4-Methyl-2-oxopentanoate + CO2 + NADH + H+ (R10052, EC 1.1.1.85). Catalysed by 3-isopropylmalate dehydrogenase: leuB.
- 4-Methyl-2-oxopentanoate <=> L-Leucine. L-Leucine + 2-Oxoglutarate <=> 4-Methyl-2-oxopentanoate + L-Glutamate (R01090, EC 2.6.1.42). Catalysed by branched-chain amino acid aminotransferase: ilvE.
- 4-Methyl-2-oxopentanoate => 3-Methylbutanoyl-CoA. 4-Methyl-2-oxopentanoate + CoA + NAD+ <=> 3-Methylbutanoyl-CoA + CO2 + NADH + H+ (R01651, EC 1.2.1.25). Catalysed by dihydrolipoyl dehydrogenase: lpd.
- 2-(2'-Methylthio)ethylmalic acid <=> 3-(2'-Methylthio)ethylmalic acid (R08620, EC 4.2.1.170). Catalysed by 3-isopropylmalate/(R)-2-methylmalate dehydratase large subunit: leuC.
- Links 2-Oxo-5-methylthiopentanoic acid and Homomethionine. 2-Oxo-5-methylthiopentanoic acid + L-Amino acid <=> Homomethionine + 2-Oxo acid (R08622, EC 2.6.1.-). Catalysed by branched-chain amino acid aminotransferase: ilvE.
- 2-(3'-Methylthio)propylmalic acid <=> 3-(3'-Methylthio)propylmalic acid (R08624, EC 4.2.1.170). Catalysed by 3-isopropylmalate/(R)-2-methylmalate dehydratase large subunit: leuC.
- Links 2-Oxo-6-methylthiohexanoic acid and Dihomomethionine. 2-Oxo-6-methylthiohexanoic acid + L-Amino acid <=> Dihomomethionine + 2-Oxo acid (R08626, EC 2.6.1.-). Catalysed by branched-chain amino acid aminotransferase: ilvE.
- 2-(4'-Methylthio)butylmalic acid <=> 3-(4'-Methylthio)butylmalic acid (R08628, EC 4.2.1.170). Catalysed by 3-isopropylmalate/(R)-2-methylmalate dehydratase large subunit: leuC.
- 2-(5'-Methylthio)pentylmalic acid <=> 3-(5'-Methylthio)pentylmalic acid (R08634, EC 4.2.1.170). Catalysed by 3-isopropylmalate/(R)-2-methylmalate dehydratase large subunit: leuC.
- 2-(6'-Methylthio)hexylmalic acid <=> 3-(6'-Methylthio)hexylmalic acid (R08641, EC 4.2.1.170). Catalysed by 3-isopropylmalate/(R)-2-methylmalate dehydratase large subunit: leuC.
- 2-(7'-Methylthio)heptylmalic acid <=> 3-(7'-Methylthio)heptylmalic acid (R08645, EC 4.2.1.170). Catalysed by 3-isopropylmalate/(R)-2-methylmalate dehydratase large subunit: leuC.

Modules complete in this genome
- Valine/isoleucine biosynthesis, pyruvate => valine / 2-oxobutanoate => isoleucine (M00019)
- Ornithine biosynthesis, glutamate => ornithine (M00028)
- Citrate cycle, first carbon oxidation, oxaloacetate => 2-oxoglutarate (M00010)
- Citrate cycle, second carbon oxidation, 2-oxoglutarate => oxaloacetate (M00011)
- Leucine biosynthesis, 2-oxoisovalerate => 2-oxoisocaproate (M00432)
- Pyruvate oxidation, pyruvate => acetyl-CoA (M00307)
